One subsystem of ecModel_batch (SysBioChalmers/EnzymeConstrained_humanModels), a genome-scale metabolic model of Homo sapiens: 704 reactions and 6 genes (part 1 of 4).

reaction | equation | compartment | EC | gene rule | PMID
(arm) | ATP + CoA + oleate -> pmet_HMR_0263 | cytosol | - | ACSL4 or ACSL3 or SLC27A2 or ACSL1 or ACSL5 | -
(No1) | 0.0095785 prot_O60488 [extracellular] + pmet_HMR_0263 [cytosol] -> AMP [cytosol] + oleoyl-CoA [cytosol] + PPi [cytosol] | several | - | ACSL4 | -
(No2) | 0.0095785 prot_O95573 [extracellular] + pmet_HMR_0263 [cytosol] -> AMP [cytosol] + oleoyl-CoA [cytosol] + PPi [cytosol] | several | - | ACSL3 | -
(No3) | 0.0095785 prot_O14975 [extracellular] + pmet_HMR_0263 [cytosol] -> AMP [cytosol] + oleoyl-CoA [cytosol] + PPi [cytosol] | several | - | SLC27A2 | -
(No4) | 0.0095785 prot_P33121 [extracellular] + pmet_HMR_0263 [cytosol] -> AMP [cytosol] + oleoyl-CoA [cytosol] + PPi [cytosol] | several | - | ACSL1 | -
(No5) | 0.0095785 prot_Q9ULC5 [extracellular] + pmet_HMR_0263 [cytosol] -> AMP [cytosol] + oleoyl-CoA [cytosol] + PPi [cytosol] | several | - | ACSL5 | -
(arm) | AMP + lauroyl-CoA + PPi -> pmet_HMR_0188 | cytosol | - | ACSL4 or ACSL3 or SLC27A2 or ACSL1 or ACSL5 | -
(No1) | pmet_HMR_0188 [cytosol] + 0.00023148 prot_O60488 [extracellular] -> ATP [cytosol] + CoA [cytosol] + lauric acid [cytosol] | several | - | ACSL4 | -
(reversible) (arm) | ATP + CoA + lauric acid -> pmet_HMR_0188_REV | cytosol | - | ACSL4 or ACSL3 or SLC27A2 or ACSL1 or ACSL5 | -
(reversible) (No1) | 0.0095785 prot_O60488 [extracellular] + pmet_HMR_0188_REV [cytosol] -> AMP [cytosol] + lauroyl-CoA [cytosol] + PPi [cytosol] | several | - | ACSL4 | -
(reversible) (No2) | 0.0095785 prot_O95573 [extracellular] + pmet_HMR_0188_REV [cytosol] -> AMP [cytosol] + lauroyl-CoA [cytosol] + PPi [cytosol] | several | - | ACSL3 | -
(reversible) (No3) | 0.0095785 prot_O14975 [extracellular] + pmet_HMR_0188_REV [cytosol] -> AMP [cytosol] + lauroyl-CoA [cytosol] + PPi [cytosol] | several | - | SLC27A2 | -
(reversible) (No4) | 0.0095785 prot_P33121 [extracellular] + pmet_HMR_0188_REV [cytosol] -> AMP [cytosol] + lauroyl-CoA [cytosol] + PPi [cytosol] | several | - | ACSL1 | -
(reversible) (No5) | 0.0095785 prot_Q9ULC5 [extracellular] + pmet_HMR_0188_REV [cytosol] -> AMP [cytosol] + lauroyl-CoA [cytosol] + PPi [cytosol] | several | - | ACSL5 | -
(No2) | pmet_HMR_0188 [cytosol] + 0.00023148 prot_O95573 [extracellular] -> ATP [cytosol] + CoA [cytosol] + lauric acid [cytosol] | several | - | ACSL3 | -
(No3) | pmet_HMR_0188 [cytosol] + 0.00023148 prot_O14975 [extracellular] -> ATP [cytosol] + CoA [cytosol] + lauric acid [cytosol] | several | - | SLC27A2 | -
(No4) | pmet_HMR_0188 [cytosol] + 0.00023148 prot_P33121 [extracellular] -> ATP [cytosol] + CoA [cytosol] + lauric acid [cytosol] | several | - | ACSL1 | -
(No5) | pmet_HMR_0188 [cytosol] + 0.00023148 prot_Q9ULC5 [extracellular] -> ATP [cytosol] + CoA [cytosol] + lauric acid [cytosol] | several | - | ACSL5 | -
(arm) | AMP + PPi + tridecanoyl-CoA -> pmet_HMR_0192 | cytosol | - | ACSL4 or ACSL3 or SLC27A2 or ACSL1 or ACSL5 | -
(No1) | 0.00023148 prot_O60488 [extracellular] + pmet_HMR_0192 [cytosol] -> ATP [cytosol] + CoA [cytosol] + tridecylic acid [cytosol] | several | - | ACSL4 | -
(reversible) (arm) | ATP + CoA + tridecylic acid -> pmet_HMR_0192_REV | cytosol | - | ACSL4 or ACSL3 or SLC27A2 or ACSL1 or ACSL5 | -
(reversible) (No1) | 0.0095785 prot_O60488 [extracellular] + pmet_HMR_0192_REV [cytosol] -> AMP [cytosol] + PPi [cytosol] + tridecanoyl-CoA [cytosol] | several | - | ACSL4 | -
(reversible) (No2) | 0.0095785 prot_O95573 [extracellular] + pmet_HMR_0192_REV [cytosol] -> AMP [cytosol] + PPi [cytosol] + tridecanoyl-CoA [cytosol] | several | - | ACSL3 | -
(reversible) (No3) | 0.0095785 prot_O14975 [extracellular] + pmet_HMR_0192_REV [cytosol] -> AMP [cytosol] + PPi [cytosol] + tridecanoyl-CoA [cytosol] | several | - | SLC27A2 | -
(reversible) (No4) | 0.0095785 prot_P33121 [extracellular] + pmet_HMR_0192_REV [cytosol] -> AMP [cytosol] + PPi [cytosol] + tridecanoyl-CoA [cytosol] | several | - | ACSL1 | -
(reversible) (No5) | 0.0095785 prot_Q9ULC5 [extracellular] + pmet_HMR_0192_REV [cytosol] -> AMP [cytosol] + PPi [cytosol] + tridecanoyl-CoA [cytosol] | several | - | ACSL5 | -
(No2) | 0.00023148 prot_O95573 [extracellular] + pmet_HMR_0192 [cytosol] -> ATP [cytosol] + CoA [cytosol] + tridecylic acid [cytosol] | several | - | ACSL3 | -
(No3) | 0.00023148 prot_O14975 [extracellular] + pmet_HMR_0192 [cytosol] -> ATP [cytosol] + CoA [cytosol] + tridecylic acid [cytosol] | several | - | SLC27A2 | -
(No4) | 0.00023148 prot_P33121 [extracellular] + pmet_HMR_0192 [cytosol] -> ATP [cytosol] + CoA [cytosol] + tridecylic acid [cytosol] | several | - | ACSL1 | -
(No5) | 0.00023148 prot_Q9ULC5 [extracellular] + pmet_HMR_0192 [cytosol] -> ATP [cytosol] + CoA [cytosol] + tridecylic acid [cytosol] | several | - | ACSL5 | -
(arm) | AMP + myristoyl-CoA + PPi -> pmet_HMR_0196 | cytosol | - | ACSL4 or ACSL3 or SLC27A2 or ACSL1 or ACSL5 | -
(No1) | 0.00023148 prot_O60488 [extracellular] + pmet_HMR_0196 [cytosol] -> ATP [cytosol] + CoA [cytosol] + myristic acid [cytosol] | several | - | ACSL4 | -
(reversible) (arm) | ATP + CoA + myristic acid -> pmet_HMR_0196_REV | cytosol | - | ACSL4 or ACSL3 or SLC27A2 or ACSL1 or ACSL5 | -
(reversible) (No1) | 0.0095785 prot_O60488 [extracellular] + pmet_HMR_0196_REV [cytosol] -> AMP [cytosol] + myristoyl-CoA [cytosol] + PPi [cytosol] | several | - | ACSL4 | -
(reversible) (No2) | 0.0095785 prot_O95573 [extracellular] + pmet_HMR_0196_REV [cytosol] -> AMP [cytosol] + myristoyl-CoA [cytosol] + PPi [cytosol] | several | - | ACSL3 | -
(reversible) (No3) | 0.0095785 prot_O14975 [extracellular] + pmet_HMR_0196_REV [cytosol] -> AMP [cytosol] + myristoyl-CoA [cytosol] + PPi [cytosol] | several | - | SLC27A2 | -
(reversible) (No4) | 0.0095785 prot_P33121 [extracellular] + pmet_HMR_0196_REV [cytosol] -> AMP [cytosol] + myristoyl-CoA [cytosol] + PPi [cytosol] | several | - | ACSL1 | -
(reversible) (No5) | 0.0095785 prot_Q9ULC5 [extracellular] + pmet_HMR_0196_REV [cytosol] -> AMP [cytosol] + myristoyl-CoA [cytosol] + PPi [cytosol] | several | - | ACSL5 | -
(No2) | 0.00023148 prot_O95573 [extracellular] + pmet_HMR_0196 [cytosol] -> ATP [cytosol] + CoA [cytosol] + myristic acid [cytosol] | several | - | ACSL3 | -
(No3) | 0.00023148 prot_O14975 [extracellular] + pmet_HMR_0196 [cytosol] -> ATP [cytosol] + CoA [cytosol] + myristic acid [cytosol] | several | - | SLC27A2 | -
(No4) | 0.00023148 prot_P33121 [extracellular] + pmet_HMR_0196 [cytosol] -> ATP [cytosol] + CoA [cytosol] + myristic acid [cytosol] | several | - | ACSL1 | -
(No5) | 0.00023148 prot_Q9ULC5 [extracellular] + pmet_HMR_0196 [cytosol] -> ATP [cytosol] + CoA [cytosol] + myristic acid [cytosol] | several | - | ACSL5 | -
(arm) | (9E)-tetradecenoic acid + ATP + CoA -> pmet_HMR_0200 | cytosol | - | ACSL4 or ACSL3 or SLC27A2 or ACSL1 or ACSL5 | -
(No1) | 0.0095785 prot_O60488 [extracellular] + pmet_HMR_0200 [cytosol] -> (9E)-tetradecenoyl-CoA [cytosol] + AMP [cytosol] + PPi [cytosol] | several | - | ACSL4 | -
(reversible) (arm) | (9E)-tetradecenoyl-CoA + AMP + PPi -> pmet_HMR_0200_REV | cytosol | - | ACSL4 or ACSL3 or SLC27A2 or ACSL1 or ACSL5 | -
(reversible) (No1) | 0.00023148 prot_O60488 [extracellular] + pmet_HMR_0200_REV [cytosol] -> (9E)-tetradecenoic acid [cytosol] + ATP [cytosol] + CoA [cytosol] | several | - | ACSL4 | -
(reversible) (No2) | 0.00023148 prot_O95573 [extracellular] + pmet_HMR_0200_REV [cytosol] -> (9E)-tetradecenoic acid [cytosol] + ATP [cytosol] + CoA [cytosol] | several | - | ACSL3 | -
(reversible) (No3) | 0.00023148 prot_O14975 [extracellular] + pmet_HMR_0200_REV [cytosol] -> (9E)-tetradecenoic acid [cytosol] + ATP [cytosol] + CoA [cytosol] | several | - | SLC27A2 | -
(reversible) (No4) | 0.00023148 prot_P33121 [extracellular] + pmet_HMR_0200_REV [cytosol] -> (9E)-tetradecenoic acid [cytosol] + ATP [cytosol] + CoA [cytosol] | several | - | ACSL1 | -
(reversible) (No5) | 0.00023148 prot_Q9ULC5 [extracellular] + pmet_HMR_0200_REV [cytosol] -> (9E)-tetradecenoic acid [cytosol] + ATP [cytosol] + CoA [cytosol] | several | - | ACSL5 | -
(No2) | 0.0095785 prot_O95573 [extracellular] + pmet_HMR_0200 [cytosol] -> (9E)-tetradecenoyl-CoA [cytosol] + AMP [cytosol] + PPi [cytosol] | several | - | ACSL3 | -
(No3) | 0.0095785 prot_O14975 [extracellular] + pmet_HMR_0200 [cytosol] -> (9E)-tetradecenoyl-CoA [cytosol] + AMP [cytosol] + PPi [cytosol] | several | - | SLC27A2 | -
(No4) | 0.0095785 prot_P33121 [extracellular] + pmet_HMR_0200 [cytosol] -> (9E)-tetradecenoyl-CoA [cytosol] + AMP [cytosol] + PPi [cytosol] | several | - | ACSL1 | -
(No5) | 0.0095785 prot_Q9ULC5 [extracellular] + pmet_HMR_0200 [cytosol] -> (9E)-tetradecenoyl-CoA [cytosol] + AMP [cytosol] + PPi [cytosol] | several | - | ACSL5 | -
(arm) | (7Z)-tetradecenoic acid + ATP + CoA -> pmet_HMR_0204 | cytosol | - | ACSL4 or ACSL3 or SLC27A2 or ACSL1 or ACSL5 | -
(No1) | 0.0095785 prot_O60488 [extracellular] + pmet_HMR_0204 [cytosol] -> (7Z)-tetradecenoyl-CoA [cytosol] + AMP [cytosol] + PPi [cytosol] | several | - | ACSL4 | -
(reversible) (arm) | (7Z)-tetradecenoyl-CoA + AMP + PPi -> pmet_HMR_0204_REV | cytosol | - | ACSL4 or ACSL3 or SLC27A2 or ACSL1 or ACSL5 | -
(reversible) (No1) | 0.00023148 prot_O60488 [extracellular] + pmet_HMR_0204_REV [cytosol] -> (7Z)-tetradecenoic acid [cytosol] + ATP [cytosol] + CoA [cytosol] | several | - | ACSL4 | -
(reversible) (No2) | 0.00023148 prot_O95573 [extracellular] + pmet_HMR_0204_REV [cytosol] -> (7Z)-tetradecenoic acid [cytosol] + ATP [cytosol] + CoA [cytosol] | several | - | ACSL3 | -
(reversible) (No3) | 0.00023148 prot_O14975 [extracellular] + pmet_HMR_0204_REV [cytosol] -> (7Z)-tetradecenoic acid [cytosol] + ATP [cytosol] + CoA [cytosol] | several | - | SLC27A2 | -
(reversible) (No4) | 0.00023148 prot_P33121 [extracellular] + pmet_HMR_0204_REV [cytosol] -> (7Z)-tetradecenoic acid [cytosol] + ATP [cytosol] + CoA [cytosol] | several | - | ACSL1 | -
(reversible) (No5) | 0.00023148 prot_Q9ULC5 [extracellular] + pmet_HMR_0204_REV [cytosol] -> (7Z)-tetradecenoic acid [cytosol] + ATP [cytosol] + CoA [cytosol] | several | - | ACSL5 | -
(No2) | 0.0095785 prot_O95573 [extracellular] + pmet_HMR_0204 [cytosol] -> (7Z)-tetradecenoyl-CoA [cytosol] + AMP [cytosol] + PPi [cytosol] | several | - | ACSL3 | -
(No3) | 0.0095785 prot_O14975 [extracellular] + pmet_HMR_0204 [cytosol] -> (7Z)-tetradecenoyl-CoA [cytosol] + AMP [cytosol] + PPi [cytosol] | several | - | SLC27A2 | -
(No4) | 0.0095785 prot_P33121 [extracellular] + pmet_HMR_0204 [cytosol] -> (7Z)-tetradecenoyl-CoA [cytosol] + AMP [cytosol] + PPi [cytosol] | several | - | ACSL1 | -
(No5) | 0.0095785 prot_Q9ULC5 [extracellular] + pmet_HMR_0204 [cytosol] -> (7Z)-tetradecenoyl-CoA [cytosol] + AMP [cytosol] + PPi [cytosol] | several | - | ACSL5 | -
(arm) | 5-tetradecenoyl-CoA + AMP + PPi -> pmet_HMR_0209 | cytosol | - | ACSL4 or ACSL3 or SLC27A2 or ACSL1 or ACSL5 | -
(No1) | 0.00023148 prot_O60488 [extracellular] + pmet_HMR_0209 [cytosol] -> ATP [cytosol] + CoA [cytosol] + physeteric acid [cytosol] | several | - | ACSL4 | -
(reversible) (arm) | ATP + CoA + physeteric acid -> pmet_HMR_0209_REV | cytosol | - | ACSL4 or ACSL3 or SLC27A2 or ACSL1 or ACSL5 | -
(reversible) (No1) | 0.0095785 prot_O60488 [extracellular] + pmet_HMR_0209_REV [cytosol] -> 5-tetradecenoyl-CoA [cytosol] + AMP [cytosol] + PPi [cytosol] | several | - | ACSL4 | -
(reversible) (No2) | 0.0095785 prot_O95573 [extracellular] + pmet_HMR_0209_REV [cytosol] -> 5-tetradecenoyl-CoA [cytosol] + AMP [cytosol] + PPi [cytosol] | several | - | ACSL3 | -
(reversible) (No3) | 0.0095785 prot_O14975 [extracellular] + pmet_HMR_0209_REV [cytosol] -> 5-tetradecenoyl-CoA [cytosol] + AMP [cytosol] + PPi [cytosol] | several | - | SLC27A2 | -
(reversible) (No4) | 0.0095785 prot_P33121 [extracellular] + pmet_HMR_0209_REV [cytosol] -> 5-tetradecenoyl-CoA [cytosol] + AMP [cytosol] + PPi [cytosol] | several | - | ACSL1 | -
(reversible) (No5) | 0.0095785 prot_Q9ULC5 [extracellular] + pmet_HMR_0209_REV [cytosol] -> 5-tetradecenoyl-CoA [cytosol] + AMP [cytosol] + PPi [cytosol] | several | - | ACSL5 | -
(No2) | 0.00023148 prot_O95573 [extracellular] + pmet_HMR_0209 [cytosol] -> ATP [cytosol] + CoA [cytosol] + physeteric acid [cytosol] | several | - | ACSL3 | -
(No3) | 0.00023148 prot_O14975 [extracellular] + pmet_HMR_0209 [cytosol] -> ATP [cytosol] + CoA [cytosol] + physeteric acid [cytosol] | several | - | SLC27A2 | -
(No4) | 0.00023148 prot_P33121 [extracellular] + pmet_HMR_0209 [cytosol] -> ATP [cytosol] + CoA [cytosol] + physeteric acid [cytosol] | several | - | ACSL1 | -
(No5) | 0.00023148 prot_Q9ULC5 [extracellular] + pmet_HMR_0209 [cytosol] -> ATP [cytosol] + CoA [cytosol] + physeteric acid [cytosol] | several | - | ACSL5 | -
(arm) | AMP + pentadecanoyl-CoA + PPi -> pmet_HMR_0213 | cytosol | - | ACSL4 or ACSL3 or SLC27A2 or ACSL1 or ACSL5 | -
(No1) | 0.00023148 prot_O60488 [extracellular] + pmet_HMR_0213 [cytosol] -> ATP [cytosol] + CoA [cytosol] + pentadecylic acid [cytosol] | several | - | ACSL4 | -
(reversible) (arm) | ATP + CoA + pentadecylic acid -> pmet_HMR_0213_REV | cytosol | - | ACSL4 or ACSL3 or SLC27A2 or ACSL1 or ACSL5 | -
(reversible) (No1) | 0.0095785 prot_O60488 [extracellular] + pmet_HMR_0213_REV [cytosol] -> AMP [cytosol] + pentadecanoyl-CoA [cytosol] + PPi [cytosol] | several | - | ACSL4 | -
(reversible) (No2) | 0.0095785 prot_O95573 [extracellular] + pmet_HMR_0213_REV [cytosol] -> AMP [cytosol] + pentadecanoyl-CoA [cytosol] + PPi [cytosol] | several | - | ACSL3 | -
(reversible) (No3) | 0.0095785 prot_O14975 [extracellular] + pmet_HMR_0213_REV [cytosol] -> AMP [cytosol] + pentadecanoyl-CoA [cytosol] + PPi [cytosol] | several | - | SLC27A2 | -
(reversible) (No4) | 0.0095785 prot_P33121 [extracellular] + pmet_HMR_0213_REV [cytosol] -> AMP [cytosol] + pentadecanoyl-CoA [cytosol] + PPi [cytosol] | several | - | ACSL1 | -
(reversible) (No5) | 0.0095785 prot_Q9ULC5 [extracellular] + pmet_HMR_0213_REV [cytosol] -> AMP [cytosol] + pentadecanoyl-CoA [cytosol] + PPi [cytosol] | several | - | ACSL5 | -
(No2) | 0.00023148 prot_O95573 [extracellular] + pmet_HMR_0213 [cytosol] -> ATP [cytosol] + CoA [cytosol] + pentadecylic acid [cytosol] | several | - | ACSL3 | -
(No3) | 0.00023148 prot_O14975 [extracellular] + pmet_HMR_0213 [cytosol] -> ATP [cytosol] + CoA [cytosol] + pentadecylic acid [cytosol] | several | - | SLC27A2 | -
(No4) | 0.00023148 prot_P33121 [extracellular] + pmet_HMR_0213 [cytosol] -> ATP [cytosol] + CoA [cytosol] + pentadecylic acid [cytosol] | several | - | ACSL1 | -
(No5) | 0.00023148 prot_Q9ULC5 [extracellular] + pmet_HMR_0213 [cytosol] -> ATP [cytosol] + CoA [cytosol] + pentadecylic acid [cytosol] | several | - | ACSL5 | -
(arm) | AMP + palmitoyl-CoA + PPi -> pmet_HMR_0217 | cytosol | - | ACSL4 or ACSL3 or SLC27A2 or ACSL1 or ACSL5 | -
(No1) | 0.00023148 prot_O60488 [extracellular] + pmet_HMR_0217 [cytosol] -> ATP [cytosol] + CoA [cytosol] + palmitate [cytosol] | several | - | ACSL4 | -
(reversible) (arm) | ATP + CoA + palmitate -> pmet_HMR_0217_REV | cytosol | - | ACSL4 or ACSL3 or SLC27A2 or ACSL1 or ACSL5 | -
(reversible) (No1) | 0.0095785 prot_O60488 [extracellular] + pmet_HMR_0217_REV [cytosol] -> AMP [cytosol] + palmitoyl-CoA [cytosol] + PPi [cytosol] | several | - | ACSL4 | -
(reversible) (No2) | 0.0095785 prot_O95573 [extracellular] + pmet_HMR_0217_REV [cytosol] -> AMP [cytosol] + palmitoyl-CoA [cytosol] + PPi [cytosol] | several | - | ACSL3 | -
(reversible) (No3) | 0.0095785 prot_O14975 [extracellular] + pmet_HMR_0217_REV [cytosol] -> AMP [cytosol] + palmitoyl-CoA [cytosol] + PPi [cytosol] | several | - | SLC27A2 | -
(reversible) (No4) | 0.0095785 prot_P33121 [extracellular] + pmet_HMR_0217_REV [cytosol] -> AMP [cytosol] + palmitoyl-CoA [cytosol] + PPi [cytosol] | several | - | ACSL1 | -
(reversible) (No5) | 0.0095785 prot_Q9ULC5 [extracellular] + pmet_HMR_0217_REV [cytosol] -> AMP [cytosol] + palmitoyl-CoA [cytosol] + PPi [cytosol] | several | - | ACSL5 | -
(No2) | 0.00023148 prot_O95573 [extracellular] + pmet_HMR_0217 [cytosol] -> ATP [cytosol] + CoA [cytosol] + palmitate [cytosol] | several | - | ACSL3 | -
(No3) | 0.00023148 prot_O14975 [extracellular] + pmet_HMR_0217 [cytosol] -> ATP [cytosol] + CoA [cytosol] + palmitate [cytosol] | several | - | SLC27A2 | -
(No4) | 0.00023148 prot_P33121 [extracellular] + pmet_HMR_0217 [cytosol] -> ATP [cytosol] + CoA [cytosol] + palmitate [cytosol] | several | - | ACSL1 | -
(No5) | 0.00023148 prot_Q9ULC5 [extracellular] + pmet_HMR_0217 [cytosol] -> ATP [cytosol] + CoA [cytosol] + palmitate [cytosol] | several | - | ACSL5 | -
(arm) | AMP + palmitoleoyl-CoA + PPi -> pmet_HMR_0226 | cytosol | - | ACSL4 or ACSL3 or SLC27A2 or ACSL1 or ACSL5 | -
(No1) | 0.00023148 prot_O60488 [extracellular] + pmet_HMR_0226 [cytosol] -> ATP [cytosol] + CoA [cytosol] + palmitolate [cytosol] | several | - | ACSL4 | -
(reversible) (arm) | ATP + CoA + palmitolate -> pmet_HMR_0226_REV | cytosol | - | ACSL4 or ACSL3 or SLC27A2 or ACSL1 or ACSL5 | -
(reversible) (No1) | 0.0095785 prot_O60488 [extracellular] + pmet_HMR_0226_REV [cytosol] -> AMP [cytosol] + palmitoleoyl-CoA [cytosol] + PPi [cytosol] | several | - | ACSL4 | -
(reversible) (No2) | 0.0095785 prot_O95573 [extracellular] + pmet_HMR_0226_REV [cytosol] -> AMP [cytosol] + palmitoleoyl-CoA [cytosol] + PPi [cytosol] | several | - | ACSL3 | -
(reversible) (No3) | 0.0095785 prot_O14975 [extracellular] + pmet_HMR_0226_REV [cytosol] -> AMP [cytosol] + palmitoleoyl-CoA [cytosol] + PPi [cytosol] | several | - | SLC27A2 | -
(reversible) (No4) | 0.0095785 prot_P33121 [extracellular] + pmet_HMR_0226_REV [cytosol] -> AMP [cytosol] + palmitoleoyl-CoA [cytosol] + PPi [cytosol] | several | - | ACSL1 | -
(reversible) (No5) | 0.0095785 prot_Q9ULC5 [extracellular] + pmet_HMR_0226_REV [cytosol] -> AMP [cytosol] + palmitoleoyl-CoA [cytosol] + PPi [cytosol] | several | - | ACSL5 | -
(No2) | 0.00023148 prot_O95573 [extracellular] + pmet_HMR_0226 [cytosol] -> ATP [cytosol] + CoA [cytosol] + palmitolate [cytosol] | several | - | ACSL3 | -
(No3) | 0.00023148 prot_O14975 [extracellular] + pmet_HMR_0226 [cytosol] -> ATP [cytosol] + CoA [cytosol] + palmitolate [cytosol] | several | - | SLC27A2 | -
(No4) | 0.00023148 prot_P33121 [extracellular] + pmet_HMR_0226 [cytosol] -> ATP [cytosol] + CoA [cytosol] + palmitolate [cytosol] | several | - | ACSL1 | -
(No5) | 0.00023148 prot_Q9ULC5 [extracellular] + pmet_HMR_0226 [cytosol] -> ATP [cytosol] + CoA [cytosol] + palmitolate [cytosol] | several | - | ACSL5 | -
(arm) | 7-hexadecenoyl-CoA + AMP + PPi -> pmet_HMR_0233 | cytosol | - | ACSL4 or ACSL3 or SLC27A2 or ACSL1 or ACSL5 | -
(No1) | 0.00023148 prot_O60488 [extracellular] + pmet_HMR_0233 [cytosol] -> 7-palmitoleic acid [cytosol] + ATP [cytosol] + CoA [cytosol] | several | - | ACSL4 | -
(reversible) (arm) | 7-palmitoleic acid + ATP + CoA -> pmet_HMR_0233_REV | cytosol | - | ACSL4 or ACSL3 or SLC27A2 or ACSL1 or ACSL5 | -
(reversible) (No1) | 0.0095785 prot_O60488 [extracellular] + pmet_HMR_0233_REV [cytosol] -> 7-hexadecenoyl-CoA [cytosol] + AMP [cytosol] + PPi [cytosol] | several | - | ACSL4 | -
(reversible) (No2) | 0.0095785 prot_O95573 [extracellular] + pmet_HMR_0233_REV [cytosol] -> 7-hexadecenoyl-CoA [cytosol] + AMP [cytosol] + PPi [cytosol] | several | - | ACSL3 | -
(reversible) (No3) | 0.0095785 prot_O14975 [extracellular] + pmet_HMR_0233_REV [cytosol] -> 7-hexadecenoyl-CoA [cytosol] + AMP [cytosol] + PPi [cytosol] | several | - | SLC27A2 | -
(reversible) (No4) | 0.0095785 prot_P33121 [extracellular] + pmet_HMR_0233_REV [cytosol] -> 7-hexadecenoyl-CoA [cytosol] + AMP [cytosol] + PPi [cytosol] | several | - | ACSL1 | -
(reversible) (No5) | 0.0095785 prot_Q9ULC5 [extracellular] + pmet_HMR_0233_REV [cytosol] -> 7-hexadecenoyl-CoA [cytosol] + AMP [cytosol] + PPi [cytosol] | several | - | ACSL5 | -
(No2) | 0.00023148 prot_O95573 [extracellular] + pmet_HMR_0233 [cytosol] -> 7-palmitoleic acid [cytosol] + ATP [cytosol] + CoA [cytosol] | several | - | ACSL3 | -
(No3) | 0.00023148 prot_O14975 [extracellular] + pmet_HMR_0233 [cytosol] -> 7-palmitoleic acid [cytosol] + ATP [cytosol] + CoA [cytosol] | several | - | SLC27A2 | -
(No4) | 0.00023148 prot_P33121 [extracellular] + pmet_HMR_0233 [cytosol] -> 7-palmitoleic acid [cytosol] + ATP [cytosol] + CoA [cytosol] | several | - | ACSL1 | -
(No5) | 0.00023148 prot_Q9ULC5 [extracellular] + pmet_HMR_0233 [cytosol] -> 7-palmitoleic acid [cytosol] + ATP [cytosol] + CoA [cytosol] | several | - | ACSL5 | -
(arm) | AMP + heptadecanoyl-CoA + PPi -> pmet_HMR_0237 | cytosol | - | ACSL4 or ACSL3 or SLC27A2 or ACSL1 or ACSL5 | -
(No1) | 0.00023148 prot_O60488 [extracellular] + pmet_HMR_0237 [cytosol] -> ATP [cytosol] + CoA [cytosol] + margaric acid [cytosol] | several | - | ACSL4 | -
(reversible) (arm) | ATP + CoA + margaric acid -> pmet_HMR_0237_REV | cytosol | - | ACSL4 or ACSL3 or SLC27A2 or ACSL1 or ACSL5 | -
(reversible) (No1) | 0.0095785 prot_O60488 [extracellular] + pmet_HMR_0237_REV [cytosol] -> AMP [cytosol] + heptadecanoyl-CoA [cytosol] + PPi [cytosol] | several | - | ACSL4 | -
(reversible) (No2) | 0.0095785 prot_O95573 [extracellular] + pmet_HMR_0237_REV [cytosol] -> AMP [cytosol] + heptadecanoyl-CoA [cytosol] + PPi [cytosol] | several | - | ACSL3 | -
(reversible) (No3) | 0.0095785 prot_O14975 [extracellular] + pmet_HMR_0237_REV [cytosol] -> AMP [cytosol] + heptadecanoyl-CoA [cytosol] + PPi [cytosol] | several | - | SLC27A2 | -
(reversible) (No4) | 0.0095785 prot_P33121 [extracellular] + pmet_HMR_0237_REV [cytosol] -> AMP [cytosol] + heptadecanoyl-CoA [cytosol] + PPi [cytosol] | several | - | ACSL1 | -
(reversible) (No5) | 0.0095785 prot_Q9ULC5 [extracellular] + pmet_HMR_0237_REV [cytosol] -> AMP [cytosol] + heptadecanoyl-CoA [cytosol] + PPi [cytosol] | several | - | ACSL5 | -
(No2) | 0.00023148 prot_O95573 [extracellular] + pmet_HMR_0237 [cytosol] -> ATP [cytosol] + CoA [cytosol] + margaric acid [cytosol] | several | - | ACSL3 | -
(No3) | 0.00023148 prot_O14975 [extracellular] + pmet_HMR_0237 [cytosol] -> ATP [cytosol] + CoA [cytosol] + margaric acid [cytosol] | several | - | SLC27A2 | -
(No4) | 0.00023148 prot_P33121 [extracellular] + pmet_HMR_0237 [cytosol] -> ATP [cytosol] + CoA [cytosol] + margaric acid [cytosol] | several | - | ACSL1 | -
(No5) | 0.00023148 prot_Q9ULC5 [extracellular] + pmet_HMR_0237 [cytosol] -> ATP [cytosol] + CoA [cytosol] + margaric acid [cytosol] | several | - | ACSL5 | -
(arm) | (10Z)-heptadecenoic acid + ATP + CoA -> pmet_HMR_0241 | cytosol | - | ACSL4 or ACSL3 or SLC27A2 or ACSL1 or ACSL5 | -
(No1) | 0.0095785 prot_O60488 [extracellular] + pmet_HMR_0241 [cytosol] -> (10Z)-heptadecenoyl-CoA [cytosol] + AMP [cytosol] + PPi [cytosol] | several | - | ACSL4 | -
(reversible) (arm) | (10Z)-heptadecenoyl-CoA + AMP + PPi -> pmet_HMR_0241_REV | cytosol | - | ACSL4 or ACSL3 or SLC27A2 or ACSL1 or ACSL5 | -
(reversible) (No1) | 0.00023148 prot_O60488 [extracellular] + pmet_HMR_0241_REV [cytosol] -> (10Z)-heptadecenoic acid [cytosol] + ATP [cytosol] + CoA [cytosol] | several | - | ACSL4 | -
(reversible) (No2) | 0.00023148 prot_O95573 [extracellular] + pmet_HMR_0241_REV [cytosol] -> (10Z)-heptadecenoic acid [cytosol] + ATP [cytosol] + CoA [cytosol] | several | - | ACSL3 | -
(reversible) (No3) | 0.00023148 prot_O14975 [extracellular] + pmet_HMR_0241_REV [cytosol] -> (10Z)-heptadecenoic acid [cytosol] + ATP [cytosol] + CoA [cytosol] | several | - | SLC27A2 | -
(reversible) (No4) | 0.00023148 prot_P33121 [extracellular] + pmet_HMR_0241_REV [cytosol] -> (10Z)-heptadecenoic acid [cytosol] + ATP [cytosol] + CoA [cytosol] | several | - | ACSL1 | -
(reversible) (No5) | 0.00023148 prot_Q9ULC5 [extracellular] + pmet_HMR_0241_REV [cytosol] -> (10Z)-heptadecenoic acid [cytosol] + ATP [cytosol] + CoA [cytosol] | several | - | ACSL5 | -
(No2) | 0.0095785 prot_O95573 [extracellular] + pmet_HMR_0241 [cytosol] -> (10Z)-heptadecenoyl-CoA [cytosol] + AMP [cytosol] + PPi [cytosol] | several | - | ACSL3 | -
(No3) | 0.0095785 prot_O14975 [extracellular] + pmet_HMR_0241 [cytosol] -> (10Z)-heptadecenoyl-CoA [cytosol] + AMP [cytosol] + PPi [cytosol] | several | - | SLC27A2 | -
(No4) | 0.0095785 prot_P33121 [extracellular] + pmet_HMR_0241 [cytosol] -> (10Z)-heptadecenoyl-CoA [cytosol] + AMP [cytosol] + PPi [cytosol] | several | - | ACSL1 | -
(No5) | 0.0095785 prot_Q9ULC5 [extracellular] + pmet_HMR_0241 [cytosol] -> (10Z)-heptadecenoyl-CoA [cytosol] + AMP [cytosol] + PPi [cytosol] | several | - | ACSL5 | -
(arm) | 9-heptadecenoyl-CoA + AMP + PPi -> pmet_HMR_0245 | cytosol | - | ACSL4 or ACSL3 or SLC27A2 or ACSL1 or ACSL5 | -
(No1) | 0.00023148 prot_O60488 [extracellular] + pmet_HMR_0245 [cytosol] -> 9-heptadecylenic acid [cytosol] + ATP [cytosol] + CoA [cytosol] | several | - | ACSL4 | -
(reversible) (arm) | 9-heptadecylenic acid + ATP + CoA -> pmet_HMR_0245_REV | cytosol | - | ACSL4 or ACSL3 or SLC27A2 or ACSL1 or ACSL5 | -
(reversible) (No1) | 0.0095785 prot_O60488 [extracellular] + pmet_HMR_0245_REV [cytosol] -> 9-heptadecenoyl-CoA [cytosol] + AMP [cytosol] + PPi [cytosol] | several | - | ACSL4 | -
(reversible) (No2) | 0.0095785 prot_O95573 [extracellular] + pmet_HMR_0245_REV [cytosol] -> 9-heptadecenoyl-CoA [cytosol] + AMP [cytosol] + PPi [cytosol] | several | - | ACSL3 | -
(reversible) (No3) | 0.0095785 prot_O14975 [extracellular] + pmet_HMR_0245_REV [cytosol] -> 9-heptadecenoyl-CoA [cytosol] + AMP [cytosol] + PPi [cytosol] | several | - | SLC27A2 | -
(reversible) (No4) | 0.0095785 prot_P33121 [extracellular] + pmet_HMR_0245_REV [cytosol] -> 9-heptadecenoyl-CoA [cytosol] + AMP [cytosol] + PPi [cytosol] | several | - | ACSL1 | -
(reversible) (No5) | 0.0095785 prot_Q9ULC5 [extracellular] + pmet_HMR_0245_REV [cytosol] -> 9-heptadecenoyl-CoA [cytosol] + AMP [cytosol] + PPi [cytosol] | several | - | ACSL5 | -
(No2) | 0.00023148 prot_O95573 [extracellular] + pmet_HMR_0245 [cytosol] -> 9-heptadecylenic acid [cytosol] + ATP [cytosol] + CoA [cytosol] | several | - | ACSL3 | -
(No3) | 0.00023148 prot_O14975 [extracellular] + pmet_HMR_0245 [cytosol] -> 9-heptadecylenic acid [cytosol] + ATP [cytosol] + CoA [cytosol] | several | - | SLC27A2 | -
(No4) | 0.00023148 prot_P33121 [extracellular] + pmet_HMR_0245 [cytosol] -> 9-heptadecylenic acid [cytosol] + ATP [cytosol] + CoA [cytosol] | several | - | ACSL1 | -
(No5) | 0.00023148 prot_Q9ULC5 [extracellular] + pmet_HMR_0245 [cytosol] -> 9-heptadecylenic acid [cytosol] + ATP [cytosol] + CoA [cytosol] | several | - | ACSL5 | -
(arm) | AMP + PPi + stearoyl-CoA -> pmet_HMR_0249 | cytosol | - | ACSL4 or ACOT2 or ACSL3 or SLC27A2 or ACSL1 or ACSL5 | -
(No1) | 0.00023148 prot_O60488 [extracellular] + pmet_HMR_0249 [cytosol] -> ATP [cytosol] + CoA [cytosol] + stearate [cytosol] | several | - | ACSL4 | -
(reversible) (arm) | ATP + CoA + stearate -> pmet_HMR_0249_REV | cytosol | - | ACSL4 or ACOT2 or ACSL3 or SLC27A2 or ACSL1 or ACSL5 | -
(reversible) (No1) | 0.0095785 prot_O60488 [extracellular] + pmet_HMR_0249_REV [cytosol] -> AMP [cytosol] + PPi [cytosol] + stearoyl-CoA [cytosol] | several | - | ACSL4 | -
(reversible) (No2) | 8.4175e-07 prot_P49753 [extracellular] + pmet_HMR_0249_REV [cytosol] -> AMP [cytosol] + PPi [cytosol] + stearoyl-CoA [cytosol] | several | - | ACOT2 | -
(reversible) (No3) | 0.0095785 prot_O95573 [extracellular] + pmet_HMR_0249_REV [cytosol] -> AMP [cytosol] + PPi [cytosol] + stearoyl-CoA [cytosol] | several | - | ACSL3 | -
(reversible) (No4) | 0.0095785 prot_O14975 [extracellular] + pmet_HMR_0249_REV [cytosol] -> AMP [cytosol] + PPi [cytosol] + stearoyl-CoA [cytosol] | several | - | SLC27A2 | -
(reversible) (No5) | 0.0095785 prot_P33121 [extracellular] + pmet_HMR_0249_REV [cytosol] -> AMP [cytosol] + PPi [cytosol] + stearoyl-CoA [cytosol] | several | - | ACSL1 | -
(reversible) (No6) | 0.0095785 prot_Q9ULC5 [extracellular] + pmet_HMR_0249_REV [cytosol] -> AMP [cytosol] + PPi [cytosol] + stearoyl-CoA [cytosol] | several | - | ACSL5 | -
(No2) | pmet_HMR_0249 [cytosol] + 0.01462 prot_P49753 [extracellular] -> ATP [cytosol] + CoA [cytosol] + stearate [cytosol] | several | - | ACOT2 | -
(No3) | 0.00023148 prot_O95573 [extracellular] + pmet_HMR_0249 [cytosol] -> ATP [cytosol] + CoA [cytosol] + stearate [cytosol] | several | - | ACSL3 | -
(No4) | 0.00023148 prot_O14975 [extracellular] + pmet_HMR_0249 [cytosol] -> ATP [cytosol] + CoA [cytosol] + stearate [cytosol] | several | - | SLC27A2 | -
(No5) | 0.00023148 prot_P33121 [extracellular] + pmet_HMR_0249 [cytosol] -> ATP [cytosol] + CoA [cytosol] + stearate [cytosol] | several | - | ACSL1 | -
(No6) | 0.00023148 prot_Q9ULC5 [extracellular] + pmet_HMR_0249 [cytosol] -> ATP [cytosol] + CoA [cytosol] + stearate [cytosol] | several | - | ACSL5 | -
(arm) | (13Z)-octadecenoic acid + ATP + CoA -> pmet_HMR_0255 | cytosol | - | ACSL4 or ACSL3 or SLC27A2 or ACSL1 or ACSL5 | -
(No1) | 0.0095785 prot_O60488 [extracellular] + pmet_HMR_0255 [cytosol] -> (13Z)-octadecenoyl-CoA [cytosol] + AMP [cytosol] + PPi [cytosol] | several | - | ACSL4 | -
(arm) | (13Z)-octadecenoyl-CoA + AMP + PPi -> pmet_HMR_0271 | cytosol | - | ACSL4 or ACSL3 or SLC27A2 or ACSL1 or ACSL5 | -
(No1) | 0.00023148 prot_O60488 [extracellular] + pmet_HMR_0271 [cytosol] -> (7Z)-octadecenoic acid [cytosol] + ATP [cytosol] + CoA [cytosol] | several | - | ACSL4 | -
(reversible) (arm) | (7Z)-octadecenoic acid + ATP + CoA -> pmet_HMR_0271_REV | cytosol | - | ACSL4 or ACSL3 or SLC27A2 or ACSL1 or ACSL5 | -
(reversible) (No1) | 0.0095785 prot_O60488 [extracellular] + pmet_HMR_0271_REV [cytosol] -> (13Z)-octadecenoyl-CoA [cytosol] + AMP [cytosol] + PPi [cytosol] | several | - | ACSL4 | -

Subsystem: Fatty acid activation (cytosolic)